Cardiolipin Biosynthesis CL(16:0/20:5(5Z,8Z,11Z,14Z,17Z)/18:1(9Z)/18:2(9Z,12Z)) (SMP0281941)

Organism: Mus musculus
Category: Metabolite Pathway / Metabolic

Summary:
Cardiolipin (CL) is an important component of the inner mitochondrial membrane where it constitutes about 20% of the total lipid composition. It is essential for the optimal function of numerous enzymes that are involved in mitochondrial energy metabolism (Wikipedia). Cardiolipin biosynthesis occurs mainly in the mitochondria, but there also exists an alternative synthesis route for CDP-diacylglycerol that takes place in the endoplasmic reticulum. This second route may supplement this pathway. All membrane-localized enzymes are coloured dark green in the image. First, dihydroxyacetone phosphate (or glycerone phosphate) from glycolysis is used by the cytosolic enzyme glycerol-3-phosphate dehydrogenase [NAD(+)] to synthesize sn-glycerol 3-phosphate. Second, the mitochondrial outer membrane enzyme glycerol-3-phosphate acyltransferase esterifies an acyl-group to the sn-1 position of sn-glycerol 3-phosphate to form 1-acyl-sn-glycerol 3-phosphate (lysophosphatidic acid or LPA). Third, the enzyme 1-acyl-sn-glycerol-3-phosphate acyltransferase converts LPA into phosphatidic acid (PA or 1,2-diacyl-sn-glycerol 3-phosphate) by esterifying an acyl-group to the sn-2 position of the glycerol backbone. PA is then transferred to the inner mitochondrial membrane to continue cardiolipin synthesis. Fourth, magnesium-dependent phosphatidate cytidylyltransferase catalyzes the conversion of PA into CDP-diacylglycerol. Fifth, CDP-diacylglycerol--glycerol-3-phosphate 3-phosphatidyltransferase synthesizes phosphatidylglycerophosphate (PGP). Sixth, phosphatidylglycerophosphatase and protein-tyrosine phosphatase dephosphorylates PGP to form phosphatidylglycerol (PG). Last, cardiolipin synthase catalyzes the synthesis of cardiolipin by transferring a phosphatidyl group from a second CDP-diacylglycerol to PG. It requires a divalent metal cation cofactor.

Reactions among these elements:
1. Dihydroxyacetone phosphate + NADH => Glycerol 3-phosphate + NAD; enzyme: Glycerol-3-phosphate dehydrogenase [NAD(+)], cytoplasmic (Gpd1)
2. CDP-DG(16:0/20:5(5Z,8Z,11Z,14Z,17Z)) + Glycerol 3-phosphate => PGP(16:0/20:5(5Z,8Z,11Z,14Z,17Z)) + Cytidine monophosphate; enzyme: CDP-diacylglycerol--glycerol-3-phosphate 3-phosphatidyltransferase, mitochondrial
3. LysoPA(16:0/0:0) + Eicosapentaenoyl-CoA => Coenzyme A + PA(16:0/20:5(5Z,8Z,11Z,14Z,17Z)); enzyme: 1-Acyl-sn-glycerol-3-phosphate acyltransferase epsilon

Proteins:
Glycerol-3-phosphate dehydrogenase [NAD(+)], cytoplasmic (Gpd1, P13707); Glycerol-3-phosphate dehydrogenase [NAD(+)], cytoplasmic (Gpd1, Q5DTS5); 1-Acyl-sn-glycerol-3-phosphate acyltransferase epsilon (Agpat5, Q9D1E8); 1-acyl-sn-glycerol-3-phosphate acyltransferase epsilon (Agpat5, Q8CGN6); Phosphatidate cytidylyltransferase 2 (Cds2, Q99L43); Phosphatidate cytidylyltransferase 2 (Cds2, Q6NSU1); CDP-diacylglycerol--glycerol-3-phosphate 3-phosphatidyltransferase, mitochondrial (Pgs1, Q8BHF7); CDP-diacylglycerol--glycerol-3-phosphate 3-phosphatidyltransferase, mitochondrial (Pgs1, Q8R4R7); Phosphatidylglycerophosphatase and protein-tyrosine phosphatase 1 (Ptpmt1, Q66GT5); Phosphatidylglycerophosphatase and protein-tyrosine phosphatase 1 (Ptpmt1, Q9D622); Glycerol-3-phosphate acyltransferase; Cardiolipin synthase

Genes in the diagram:
Gpam, Crls1

Metabolites:
CDP-DG(16:0/20:5(5Z,8Z,11Z,14Z,17Z)); CDP-DG(18:1(9Z)/18:2(9Z,12Z)); Coenzyme A; Cytidine monophosphate; Cytidine triphosphate; Dihydroxyacetone phosphate; Eicosapentaenoyl-CoA; Glycerol 3-phosphate; Hydrogen Ion; LysoPA(16:0/0:0); NAD; NADH; PA(16:0/20:5(5Z,8Z,11Z,14Z,17Z)); PG(16:0/16:0); PGP(16:0/20:5(5Z,8Z,11Z,14Z,17Z)); Phosphate; Pyrophosphate; Water

References:
PMID 3027100, PMID 3755721, PMID 3015943, PMID 1721057, PMID 16682971, PMID 16141072